Cardiolipin Biosynthesis CL(13:0/18:2(9Z,11Z)/i-21:0/i-24:0) (SMP0195705)

Organism: Homo sapiens
Category: Metabolite Pathway / Metabolic

Summary:
Cardiolipin (CL) is an important component of the inner mitochondrial membrane where it constitutes about 20% of the total lipid composition. It is essential for the optimal function of numerous enzymes that are involved in mitochondrial energy metabolism (Wikipedia). Cardiolipin biosynthesis occurs mainly in the mitochondria, but there also exists an alternative synthesis route for CDP-diacylglycerol that takes place in the endoplasmic reticulum. This second route may supplement this pathway. All membrane-localized enzymes are coloured dark green in the image. First, dihydroxyacetone phosphate (or glycerone phosphate) from glycolysis is used by the cytosolic enzyme glycerol-3-phosphate dehydrogenase [NAD(+)] to synthesize sn-glycerol 3-phosphate. Second, the mitochondrial outer membrane enzyme glycerol-3-phosphate acyltransferase esterifies an acyl-group to the sn-1 position of sn-glycerol 3-phosphate to form 1-acyl-sn-glycerol 3-phosphate (lysophosphatidic acid or LPA). Third, the enzyme 1-acyl-sn-glycerol-3-phosphate acyltransferase converts LPA into phosphatidic acid (PA or 1,2-diacyl-sn-glycerol 3-phosphate) by esterifying an acyl-group to the sn-2 position of the glycerol backbone. PA is then transferred to the inner mitochondrial membrane to continue cardiolipin synthesis. Fourth, magnesium-dependent phosphatidate cytidylyltransferase catalyzes the conversion of PA into CDP-diacylglycerol. Fifth, CDP-diacylglycerol--glycerol-3-phosphate 3-phosphatidyltransferase synthesizes phosphatidylglycerophosphate (PGP). Sixth, phosphatidylglycerophosphatase and protein-tyrosine phosphatase dephosphorylates PGP to form phosphatidylglycerol (PG). Last, cardiolipin synthase catalyzes the synthesis of cardiolipin by transferring a phosphatidyl group from a second CDP-diacylglycerol to PG. It requires a divalent metal cation cofactor.

Proteins:
Glycerol-3-phosphate dehydrogenase [NAD(+)], cytoplasmic (GPD1, P21695); 1-Acyl-sn-glycerol-3-phosphate acyltransferase epsilon (AGPAT5, Q9NUQ2); Phosphatidate cytidylyltransferase 2 (CDS2, O95674); CDP-diacylglycerol--glycerol-3-phosphate 3-phosphatidyltransferase, mitochondrial (PGS1, Q32NB8); Phosphatidylglycerophosphatase and protein-tyrosine phosphatase 1 (PTPMT1, Q8WUK0); Cardiolipin synthase (CRLS1, Q9UJA2); Glycerol-3-phosphate acyltransferase

Genes in the diagram:
GPAM

Metabolites:
(9Z,11Z)-Octadecadienoyl-CoA; CDP-DG(i-21:0/i-24:0); Coenzyme A; Cytidine monophosphate; Cytidine triphosphate; Dihydroxyacetone phosphate; Glycerol 3-phosphate; Hydrogen Ion; NAD; NADH; PG(16:0/16:0); Phosphate; Pyrophosphate; Tridecanoyl-CoA; Water

Reactions among these elements:
1. Dihydroxyacetone phosphate + NADH => Glycerol 3-phosphate + NAD; enzyme: Glycerol-3-phosphate dehydrogenase [NAD(+)], cytoplasmic (GPD1)

References:
PMID 16678169, PMID 21173190, PMID 22409430, PMID 18238778, PMID 16460752, PMID 24549054, PMID 7772607, PMID 14702039, PMID 17974005